De Novo Triacylglycerol Biosynthesis TG(20:0/20:4(8Z,11Z,14Z,17Z)/20:4(8Z,11Z,14Z,17Z)) (SMP0091543, PW092564)

Organism: Rattus norvegicus
Category: Metabolic

Summary
A triglyceride (TG, triacylglycerol, TAG, or triacylglyceride) is an ester derived from glycerol and three fatty acids. Triglycerides are the main constituents of body fat in humans and other animals, as well as vegetable fat. They are also present in the blood to enable the bidirectional transference of adipose fat and blood glucose from the liver, and are a major component of human skin oils (Wikipedia). De novo biosynthesis of triglycerides is also known as the phosphatidic acid pathway, and it is mainly associated with the liver and adipose tissue. All membrane-localized enzymes are coloured dark green in the image. First, dihydroxyacetone phosphate (or glycerone phosphate) from glycolysis is used by the cytosolic enzyme glycerol-3-phosphate dehydrogenase [NAD(+)] to synthesize sn-glycerol 3-phosphate. Second, the mitochondrial outer membrane enzyme glycerol-3-phosphate acyltransferase esterifies an acyl-group to the sn-1 position of sn-glycerol 3-phosphate to form 1-acyl-sn-glycerol 3-phosphate (lysophosphatidic acid or LPA). The next three steps are localized to the endoplasmic reticulum membrane. The enzyme 1-acyl-sn-glycerol-3-phosphate acyltransferase converts LPA into phosphatidic acid (1,2-diacyl-sn-glycerol 3-phosphate) by esterifying an acyl-group to the sn-2 position of the glycerol backbone. Next, magnesium-dependent phosphatidate phosphatase catalyzes the conversion of phosphatidic acid into diacylglycerol. Last, the enzyme diacylglycerol O-acyltransferase synthesizes triacylglycerol from diacylglycerol and a fatty acyl-CoA.

Reactions
1. NADH + Dihydroxyacetone phosphate + Hydrogen Ion => NAD + Glycerol 3-phosphate; catalyst: Glycerol-3-phosphate dehydrogenase [NAD(+)], cytoplasmic (Gpd1l)
2. Eicosanoyl-CoA + Glycerol 3-phosphate => Coenzyme A + LPA(20:0/0:0); catalyst: Glycerol-3-phosphate acyltransferase 2, mitochondrial (Gpat2)
3. Transport: LPA(20:0/0:0) [Mitochondrial Outer Membrane] => LPA(20:0/0:0) [Endoplasmic Reticulum Membrane]
4. LPA(20:0/0:0) + Eicosatetraenoyl-CoA => Coenzyme A + PA(20:0/20:4(8Z,11Z,14Z,17Z)); catalyst: 1-acylglycerol-3-phosphate O-acyltransferase 1
5. PA(20:0/20:4(8Z,11Z,14Z,17Z)) + Water => DG(20:0/20:4(8Z,11Z,14Z,17Z)/0:0) + Phosphate; catalyst: Lipin 2
6. DG(20:0/20:4(8Z,11Z,14Z,17Z)/0:0) + Eicosatetraenoyl-CoA => Coenzyme A + TG(20:0/20:4(8Z,11Z,14Z,17Z)/20:4(8Z,11Z,14Z,17Z)); catalyst: Diacylglycerol O-acyltransferase (Dgat1)

Linked pathways
Glycolysis via Dihydroxyacetone phosphate

Proteins
Glycerol-3-phosphate dehydrogenase [NAD(+)] (Gpd1l, D3ZAP9); Glycerol-3-phosphate acyltransferase 2, mitochondrial (Gpat2, D3ZI76); 1-acylglycerol-3-phosphate O-acyltransferase 1; Lipin 2; Diacylglycerol O-acyltransferase 1 (Dgat1, Q9ERM3)

Metabolites
Coenzyme A; DG(20:0/20:4(8Z,11Z,14Z,17Z)/0:0); Dihydroxyacetone phosphate; Eicosanoyl-CoA; Eicosatetraenoyl-CoA; Glycerol 3-phosphate; Hydrogen Ion; LPA(20:0/0:0); NAD; NADH; PA(20:0/20:4(8Z,11Z,14Z,17Z)); Phosphate; TG(20:0/20:4(8Z,11Z,14Z,17Z)/20:4(8Z,11Z,14Z,17Z)); Water